PLPSAL-PWY, PWY0-845 in Lactiplantibacillus plantarum WCFS1
Subsystem of Generated from BioCyc Pathway/Genome Database (SystemsBioinformatics/pub-data), a genome-scale metabolic model of Lactiplantibacillus plantarum WCFS1. It holds 4 reactions and 1 gene.

reaction | equation | compartment | EC | gene rule | PMID
PYRAMKIN-RXN: ATP:pyridoxal 5'-phosphotransferase | pyridoxamine + ATP -> pyridoxamine 5'-phosphate + H+ + ADP | CCO-CYTOSOL | 2.7.1.35 | lp_0863 | -
PMPOXI-RXN: Pyridoxamine-5'-phosphate:oxygen oxidoreductase (deaminating) | pyridoxamine 5'-phosphate + oxygen + H2O -> pyridoxal 5'-phosphate + hydrogen peroxide + ammonium | CCO-CYTOSOL | 1.4.3.5 | - | -
PYRIDOXKIN-RXN: ATP:pyridoxal 5'-phosphotransferase | pyridoxal + ATP -> pyridoxal 5'-phosphate + H+ + ADP | CCO-CYTOSOL | 2.7.1.35 | lp_0863 | -
PNKIN-RXN: ATP:pyridoxal 5'-phosphotransferase | pyridoxine + ATP -> pyridoxine 5'-phosphate + H+ + ADP | CCO-CYTOSOL | 2.7.1.35 | lp_0863 | -